A KEGG organism pathway
Organism: Luteolibacter sp. LG18 (Prokaryotes > Bacteria > Verrucomicrobiota > Luteolibacter) (part 2 of 2)
Genes are placed on KEGG's reference pathway by orthology. The organism may not use every step.

Further reactions
* Acyl-carrier protein + Malonyl-CoA <=> Malonyl-[acyl-carrier protein]. Malonyl-CoA + Acyl-carrier protein <=> CoA + Malonyl-[acyl-carrier protein] (R01626, EC 2.3.1.39). Catalysed by [acyl-carrier-protein] S-malonyltransferase: fabD (llg_39100).
* Acetyl-CoA <=> Malonyl-CoA. ATP + Acetyl-CoA + HCO3- <=> ADP + Orthophosphate + Malonyl-CoA (R00742, EC 6.4.1.2). Catalysed by acetyl-CoA carboxylase, biotin carboxylase subunit: llg_07830; acetyl-CoA carboxylase carboxyl transferase subunit beta: accD (llg_09740); acetyl-CoA carboxylase biotin carboxyl carrier protein: llg_07840.
* Acetate <=> Acetyl-CoA. ATP + Acetate + CoA <=> AMP + Diphosphate + Acetyl-CoA (R00235, EC 6.2.1.1). Catalysed by acetyl-CoA synthetase: acsA (llg_08860).
* Propanoyl-CoA + Acetyl-CoA <=> 2-Methylacetoacetyl-CoA. Propanoyl-CoA + Acetyl-CoA <=> CoA + 2-Methylacetoacetyl-CoA (R00927, EC 2.3.1.16). Catalysed by acetyl-CoA acyltransferase: llg_21560.
* cis-beta-D-Glucosyl-2-hydroxycinnamate <=> cis-2-Hydroxycinnamate. cis-beta-D-Glucosyl-2-hydroxycinnamate + H2O <=> cis-2-Hydroxycinnamate + D-Glucose (R04998, EC 3.2.1.21). Catalysed by beta-glucosidase: bglB (llg_20850).
* Acetaldehyde <=> Acetate. Acetaldehyde + NADP+ + H2O <=> Acetate + NADPH + H+ (R00711, EC 1.2.1.-). Catalysed by aldehyde dehydrogenase: llg_11660.
* Malonyl-CoA <=> Dodecanoyl-[acyl-carrier protein]. Malonyl-CoA + Acetyl-CoA <=> Dodecanoyl-[acyl-carrier protein] (R11671). Catalysed by 3-oxoacyl-[acyl-carrier protein] reductase: fabG-2 (llg_02220), llg_26520; [acyl-carrier-protein] S-malonyltransferase: fabD.
* L-Aspartate <=> Oxaloacetate. L-Aspartate + 2-Oxoglutarate <=> Oxaloacetate + L-Glutamate (R00355, EC 2.6.1.1). Catalysed by aspartate aminotransferase: aspC.
* Pyruvate <=> Phosphoenolpyruvate. ATP + Pyruvate <=> ADP + Phosphoenolpyruvate (R00200, EC 2.7.1.40). Catalysed by pyruvate kinase: pykF (llg_37060).
* Pyruvate <=> Acetyl-CoA. Pyruvate + CoA + NAD+ <=> Acetyl-CoA + CO2 + NADH + H+ (R00209, EC 1.2.1.104). Catalysed by pyruvate dehydrogenase E1 component subunit alpha: pdhA_1 (llg_13370); pyruvate dehydrogenase E1 component subunit beta: acoB (llg_13360); dihydrolipoyl dehydrogenase: lpd; pyruvate dehydrogenase E2 component (dihydrolipoyllysine-residue acetyltransferase): llg_13340.
* Oxaloacetate <=> Phosphoenolpyruvate. GTP + Oxaloacetate <=> GDP + Phosphoenolpyruvate + CO2 (R00431, EC 4.1.1.32). Catalysed by phosphoenolpyruvate carboxykinase (GTP): pckG (llg_11400).
* Oxaloacetate <=> Phosphoenolpyruvate. ITP + Oxaloacetate <=> IDP + Phosphoenolpyruvate + CO2 (R00726, EC 4.1.1.32). Catalysed by phosphoenolpyruvate carboxykinase (GTP): pckG.
* L-Tyrosine <=> 3,4-Dihydroxy-L-phenylalanine. L-Tyrosine + Oxygen <=> 3,4-Dihydroxy-L-phenylalanine + H2O (R00731, EC 1.14.18.1). Catalysed by tyrosinase: llg_31770.
* L-Tyrosine <=> 3-(4-Hydroxyphenyl)pyruvate. L-Tyrosine + 2-Oxoglutarate <=> 3-(4-Hydroxyphenyl)pyruvate + L-Glutamate (R00734, EC 2.6.1.1, 2.6.1.9). Catalysed by aspartate aminotransferase: aspC; histidinol-phosphate aminotransferase: hisC2.
* Tyramine <=> Dopamine. Tyramine + Oxygen + NADH + H+ <=> Dopamine + NAD+ + H2O (R02383, EC 1.14.18.1). Catalysed by tyrosinase: llg_31770.
* Dimethylallyl diphosphate <=> tRNA containing 6-isopentenyladenosine. Dimethylallyl diphosphate + tRNA adenine <=> Diphosphate + tRNA containing 6-isopentenyladenosine (R01122, EC 2.5.1.75). Catalysed by tRNA dimethylallyltransferase: miaA (llg_41330).
* Dimethylallyl diphosphate <=> 1-Hydroxy-2-methyl-2-butenyl 4-diphosphate. Dimethylallyl diphosphate + 2 Oxidized ferredoxin + H2O <=> 1-Hydroxy-2-methyl-2-butenyl 4-diphosphate + 2 Reduced ferredoxin + 2 H+ (R08210, EC 1.17.7.4). Catalysed by 4-hydroxy-3-methylbut-2-en-1-yl diphosphate reductase: ispH.
* Menaquinone <=> Menaquinol. Menaquinone + H+ + NADH <=> Menaquinol + NAD+ (R02964, EC 1.6.5.2). Catalysed by NAD(P)H dehydrogenase (quinone): llg_14140.
* Phylloquinol <=> Phylloquinone. Phylloquinone + NADH + H+ <=> Phylloquinol + NAD+ (R03816, EC 1.6.5.2). Catalysed by NAD(P)H dehydrogenase (quinone): llg_14140.
* L-Valine <=> 3-Methyl-2-oxobutanoic acid. L-Valine + Pyruvate <=> 3-Methyl-2-oxobutanoic acid + L-Alanine (R01215, EC 2.6.1.66). Catalysed by valine--pyruvate aminotransferase: avtA (llg_06700).
* L-Histidine <=> Histamine. L-Histidine <=> Histamine + CO2 (R01167, EC 4.1.1.22). Catalysed by histidine decarboxylase: hdc (llg_41160).
* 2-Oxoglutarate <=> Succinyl-CoA. 2-Oxoglutarate + CoA + NAD+ <=> Succinyl-CoA + CO2 + NADH + H+ (R08549, EC 1.2.1.105). Catalysed by 2-oxoglutarate dehydrogenase E1 component: sucA (llg_36760); dihydrolipoyl dehydrogenase: lpd; 2-oxoglutarate dehydrogenase E2 component (dihydrolipoamide succinyltransferase): llg_36750.
* L-Glutamate <=> L-Glutamyl 5-phosphate. ATP + L-Glutamate <=> ADP + L-Glutamyl 5-phosphate (R00239, EC 2.7.2.11). Catalysed by glutamate 5-kinase: llg_23860.
* L-Glutamate <=> N-Acetyl-L-glutamate. Acetyl-CoA + L-Glutamate <=> CoA + N-Acetyl-L-glutamate (R00259, EC 2.3.1.1). Catalysed by glutamate N-acetyltransferase / amino-acid N-acetyltransferase: argJ (llg_06640); amino-acid N-acetyltransferase: llg_00330.
* N-Acetyl-L-glutamate <=> N-Acetyl-L-glutamate 5-phosphate. ATP + N-Acetyl-L-glutamate <=> ADP + N-Acetyl-L-glutamate 5-phosphate (R02649, EC 2.7.2.8). Catalysed by acetylglutamate kinase: argB (llg_06830).
* Heme <=> Heme O. Heme + H2O + trans,trans-Farnesyl diphosphate <=> Heme O + Diphosphate (R07411, EC 2.5.1.141). Catalysed by heme o synthase: ctaB (llg_38630).
* Heme O <=> Heme A. Heme O + H2O + 2 Acceptor <=> Heme A + 2 Reduced acceptor (R07412, EC 1.17.99.9). Catalysed by heme a synthase: llg_30400.
* 3-Phospho-D-glycerate <=> 3-Phospho-D-glyceroyl phosphate. ATP + 3-Phospho-D-glycerate <=> ADP + 3-Phospho-D-glyceroyl phosphate (R01512, EC 2.7.2.3). Catalysed by phosphoglycerate kinase: llg_02530.
* 3-Phospho-D-glycerate <=> 3-Phosphonooxypyruvate. 3-Phospho-D-glycerate + NAD+ <=> 3-Phosphonooxypyruvate + NADH + H+ (R01513, EC 1.1.1.95). Catalysed by D-3-phosphoglycerate dehydrogenase / 2-oxoglutarate reductase: serA (llg_29240).
* L-Serine <=> Pyruvate. L-Serine <=> Pyruvate + Ammonia (R00220, EC 4.3.1.17, 4.3.1.19). Catalysed by L-serine dehydratase: sdaA (llg_09810); threonine dehydratase: ilvA-2 (llg_22370).
* L-Cystathionine <=> L-Homocysteine. L-Cystathionine + H2O <=> L-Homocysteine + Ammonia + Pyruvate (R01286, EC 4.4.1.13). Catalysed by cysteine-S-conjugate beta-lyase: llg_36290.
* L-Homocysteine <=> L-Methionine. 5-Methyltetrahydrofolate + L-Homocysteine <=> Tetrahydrofolate + L-Methionine (R00946, EC 2.1.1.13). Catalysed by 5-methyltetrahydrofolate--homocysteine methyltransferase: metH (llg_03860).
* 2-(2'-Methylthio)ethylmalic acid <=> 3-(2'-Methylthio)ethylmalic acid (R08620, EC 4.2.1.170). Catalysed by 3-isopropylmalate/(R)-2-methylmalate dehydratase large subunit: leuC.
* 2-Oxo-5-methylthiopentanoic acid <=> Homomethionine. 2-Oxo-5-methylthiopentanoic acid + L-Amino acid <=> Homomethionine + 2-Oxo acid (R08622, EC 2.6.1.-). Catalysed by branched-chain amino acid aminotransferase: ilvE.
* L-Homocysteine <=> L-Methionine. 5-Methyltetrahydropteroyltri-L-glutamate + L-Homocysteine <=> Tetrahydropteroyltri-L-glutamate + L-Methionine (R04405, EC 2.1.1.14). Catalysed by 5-methyltetrahydropteroyltriglutamate--homocysteine methyltransferase: metE (llg_24880).
* D-Glycerate <=> 2-Phospho-D-glycerate. D-Glycerate + ATP <=> 2-Phospho-D-glycerate + ADP (R08572, EC 2.7.1.165). Catalysed by glycerate 2-kinase: glxK (llg_39110).
* 2-Phospho-D-glycerate <=> Phosphoenolpyruvate. 2-Phospho-D-glycerate <=> Phosphoenolpyruvate + H2O (R00658, EC 4.2.1.11). Catalysed by enolase 1/2/3: eno (llg_41740).
* 2-Phospho-D-glycerate <=> 3-Phospho-D-glycerate (R01518, EC 5.4.2.12). Catalysed by 2,3-bisphosphoglycerate-independent phosphoglycerate mutase: gpmI (llg_03890).
* Ammonia <=> L-Glutamine. L-Glutamine + H2O <=> L-Glutamate + Ammonia (R00256, EC 6.3.5.5). Catalysed by carbamoyl-phosphate synthase large subunit: carB; carbamoyl-phosphate synthase small subunit: carA.
* L-Proline <=> (S)-1-Pyrroline-5-carboxylate. L-Proline + NAD+ <=> (S)-1-Pyrroline-5-carboxylate + NADH + H+ (R01248, EC 1.5.1.2). Catalysed by pyrroline-5-carboxylate reductase: llg_21720.
* L-Proline <=> (S)-1-Pyrroline-5-carboxylate. L-Proline + NADP+ <=> (S)-1-Pyrroline-5-carboxylate + NADPH + H+ (R01251, EC 1.5.1.2). Catalysed by pyrroline-5-carboxylate reductase: llg_21720.
* L-Proline <=> (S)-1-Pyrroline-5-carboxylate. L-Proline + Quinone <=> (S)-1-Pyrroline-5-carboxylate + Hydroquinone (R01253, EC 1.5.5.2). Catalysed by RHH-type transcriptional regulator, proline utilization regulon repressor / proline dehydrogenase / delta 1-pyrroline-5-carboxylate dehydrogenase: putA (llg_36220).
* Links Triacylglycerol and 1,2-Diacyl-sn-glycerol. Triacylglycerol + H2O <=> 1,2-Diacyl-sn-glycerol + Fatty acid (R02250, EC 3.1.1.3). Catalysed by triacylglycerol lipase: lipA_2 (llg_36960).
* CDP-diacylglycerol <=> Phosphatidylserine. CDP-diacylglycerol + L-Serine <=> CMP + Phosphatidylserine (R01800, EC 2.7.8.8). Catalysed by CDP-diacylglycerol---serine O-phosphatidyltransferase: pssA-1 (llg_30490).
* Phosphatidylserine <=> Phosphatidylethanolamine. Phosphatidylserine <=> Phosphatidylethanolamine + CO2 (R02055, EC 4.1.1.65). Catalysed by phosphatidylserine decarboxylase: psd (llg_35900).
* Phosphatidate <=> CDP-diacylglycerol. CTP + Phosphatidate <=> Diphosphate + CDP-diacylglycerol (R01799, EC 2.7.7.41). Catalysed by phosphatidate cytidylyltransferase: llg_21920, llg_33750.
* Phosphatidylcholine <=> 1,2-Diacyl-sn-glycerol. Phosphatidylcholine + H2O <=> 1,2-Diacyl-sn-glycerol + Choline phosphate (R01312, EC 3.1.4.3). Catalysed by phospholipase C: llg_44660.
* Phosphatidylethanolamine <=> 1,2-Diacyl-sn-glycerol. Phosphatidylethanolamine + H2O <=> 1,2-Diacyl-sn-glycerol + Ethanolamine phosphate (R02052, EC 3.1.4.3). Catalysed by phospholipase C: llg_44660.
* ADP <=> ATP. ATP + NDP <=> ADP + Nucleoside triphosphate (R00331, EC 2.7.4.6). Catalysed by nucleoside-diphosphate kinase: ndk (llg_21440).
* L-Glutamate 5-semialdehyde <=> L-Glutamyl 5-phosphate. L-Glutamate 5-semialdehyde + Orthophosphate + NADP+ <=> L-Glutamyl 5-phosphate + NADPH + H+ (R03313, EC 1.2.1.41). Catalysed by glutamate-5-semialdehyde dehydrogenase: proA (llg_23850).
* N-Acetyl-L-glutamate 5-semialdehyde <=> N-Acetyl-L-glutamate 5-phosphate. N-Acetyl-L-glutamate 5-semialdehyde + Orthophosphate + NADP+ <=> N-Acetyl-L-glutamate 5-phosphate + NADPH + H+ (R03443, EC 1.2.1.38). Catalysed by N-acetyl-gamma-glutamyl-phosphate reductase: argC (llg_06650).
* S-Adenosylmethioninamine + Putrescine <=> Spermidine. S-Adenosylmethioninamine + Putrescine <=> 5'-Methylthioadenosine + Spermidine (R01920, EC 2.5.1.16). Catalysed by spermidine synthase: speE1 (llg_17590).
* sn-Glycerol 3-phosphate <=> Glycerone phosphate. sn-Glycerol 3-phosphate + NAD+ <=> Glycerone phosphate + NADH + H+ (R00842, EC 1.1.1.94). Catalysed by glycerol-3-phosphate dehydrogenase (NAD(P)+): gpsA (llg_44890).
* sn-Glycerol 3-phosphate <=> Glycerone phosphate. sn-Glycerol 3-phosphate + NADP+ <=> Glycerone phosphate + NADPH + H+ (R00844, EC 1.1.1.94). Catalysed by glycerol-3-phosphate dehydrogenase (NAD(P)+): gpsA.
* sn-Glycerol 3-phosphate <=> 1-Acyl-sn-glycerol 3-phosphate. Acyl phosphate + sn-Glycerol 3-phosphate <=> 1-Acyl-sn-glycerol 3-phosphate + Orthophosphate (R12241, EC 2.3.1.275). Catalysed by acyl phosphate:glycerol-3-phosphate acyltransferase: plsY (llg_44880).
* D-Ribulose 5-phosphate <=> D-Xylulose 5-phosphate (R01529, EC 5.1.3.1). Catalysed by ribulose-phosphate 3-epimerase: llg_10080.
* 2-Polyprenyl-6-methoxy-1,4-benzoquinone <=> 2-Polyprenyl-3-methyl-6-methoxy-1,4-benzoquinone. 2-Polyprenyl-6-methoxy-1,4-benzoquinone + S-Adenosyl-L-methionine <=> 2-Polyprenyl-3-methyl-6-methoxy-1,4-benzoquinone + S-Adenosyl-L-homocysteine (R08774). Catalysed by demethylmenaquinone methyltransferase / 2-methoxy-6-polyprenyl-1,4-benzoquinol methylase: menG.
* D-Fructose 6-phosphate <=> D-Fructose 1,6-bisphosphate. ATP + D-Fructose 6-phosphate <=> ADP + D-Fructose 1,6-bisphosphate (R00756, EC 2.7.1.11). Catalysed by 6-phosphofructokinase 1: pfkA_1 (llg_13750); ATP-dependent phosphofructokinase / diphosphate-dependent phosphofructokinase: pfkA_2 (llg_41300).
* D-Fructose 1,6-bisphosphate <=> Glycerone phosphate + D-Glyceraldehyde 3-phosphate (R01068, EC 4.1.2.13). Catalysed by fructose-bisphosphate aldolase, class II: fbaA (llg_40190).
* D-Glyceraldehyde 3-phosphate <=> 3-Phospho-D-glyceroyl phosphate. D-Glyceraldehyde 3-phosphate + Orthophosphate + NAD+ <=> 3-Phospho-D-glyceroyl phosphate + NADH + H+ (R01061, EC 1.2.1.12). Catalysed by glyceraldehyde 3-phosphate dehydrogenase (phosphorylating): gap (llg_02550).
* D-Glyceraldehyde 3-phosphate + D-Fructose 6-phosphate <=> D-Erythrose 4-phosphate + D-Xylulose 5-phosphate. D-Fructose 6-phosphate + D-Glyceraldehyde 3-phosphate <=> D-Erythrose 4-phosphate + D-Xylulose 5-phosphate (R01067, EC 2.2.1.1). Catalysed by transketolase: tkt (llg_05200).
* D-Glyceraldehyde 3-phosphate + Sedoheptulose 7-phosphate <=> D-Xylulose 5-phosphate + D-Ribose 5-phosphate. Sedoheptulose 7-phosphate + D-Glyceraldehyde 3-phosphate <=> D-Ribose 5-phosphate + D-Xylulose 5-phosphate (R01641, EC 2.2.1.1). Catalysed by transketolase: tkt.
* D-Ribose 5-phosphate <=> 5-Phospho-alpha-D-ribose 1-diphosphate. ATP + D-Ribose 5-phosphate <=> AMP + 5-Phospho-alpha-D-ribose 1-diphosphate (R01049, EC 2.7.6.1). Catalysed by ribose-phosphate pyrophosphokinase: prs (llg_16500).
* D-Ribose 5-phosphate <=> D-Ribulose 5-phosphate (R01056, EC 5.3.1.6). Catalysed by ribose 5-phosphate isomerase B: rpiB (llg_40760).
* D-Glyceraldehyde 3-phosphate + Sedoheptulose 7-phosphate <=> D-Erythrose 4-phosphate + D-Fructose 6-phosphate. Sedoheptulose 7-phosphate + D-Glyceraldehyde 3-phosphate <=> D-Erythrose 4-phosphate + D-Fructose 6-phosphate (R08575, EC 2.2.1.2). Catalysed by transaldolase: tal (llg_36890).
* D-Fructose 6-phosphate <=> D-Fructose 1,6-bisphosphate. D-Fructose 1,6-bisphosphate + H2O <=> D-Fructose 6-phosphate + Orthophosphate (R00762, EC 3.1.3.11). Catalysed by fructose-1,6-bisphosphatase II: glpX (llg_03310).
* D-Fructose 6-phosphate <=> D-Fructose 1,6-bisphosphate. Diphosphate + D-Fructose 6-phosphate <=> Orthophosphate + D-Fructose 1,6-bisphosphate (R00764, EC 2.7.1.90). Catalysed by ATP-dependent phosphofructokinase / diphosphate-dependent phosphofructokinase: pfkA_2.
* 2-Oxoadipate <=> Glutaryl-CoA. 2-Oxoadipate + CoA + NAD+ <=> Glutaryl-CoA + CO2 + NADH + H+ (R01933, EC 1.2.1.-). Catalysed by dihydrolipoyl dehydrogenase: lpd; 2-oxoglutarate dehydrogenase E2 component (dihydrolipoamide succinyltransferase): llg_36750.
* Indole <=> L-Tryptophan. L-Serine + Indole <=> L-Tryptophan + H2O (R00674, EC 4.2.1.20). Catalysed by tryptophan synthase alpha chain: trpA; tryptophan synthase beta chain: trpB.
* L-Arginine <=> Agmatine. L-Arginine <=> Agmatine + CO2 (R00566, EC 4.1.1.19). Catalysed by arginine decarboxylase: speA (llg_37530).
* Agmatine <=> N-Carbamoylputrescine. Agmatine + H2O <=> N-Carbamoylputrescine + Ammonia (R01416, EC 3.5.3.12). Catalysed by agmatine deiminase: llg_18740.
* Agmatine <=> N1-[(S)-3-amino-3-carboxypropyl]agmatine. N1-[(S)-3-amino-3-carboxypropyl]agmatine + NADP+ + H2O <=> Agmatine + L-Aspartate 4-semialdehyde + NADPH + H+ (R13291, EC 1.5.1.55). Catalysed by carboxyaminopropylagmatine dehydrogenase: llg_37500.
* N1-[(S)-3-amino-3-carboxypropyl]agmatine <=> N1-(3-Aminopropyl)agmatine. N1-[(S)-3-amino-3-carboxypropyl]agmatine <=> N1-(3-Aminopropyl)agmatine + CO2 (R13284, EC 4.1.1.127). Catalysed by carboxyaminopropylagmatine decarboxylase: llg_37510.
* Isocitrate <=> Oxalosuccinate. Isocitrate + NADP+ <=> Oxalosuccinate + NADPH + H+ (R01899, EC 1.1.1.42). Catalysed by isocitrate dehydrogenase: llg_44440.
* Oxalosuccinate <=> 2-Oxoglutarate. Oxalosuccinate <=> 2-Oxoglutarate + CO2 (R00268, EC 1.1.1.42). Catalysed by isocitrate dehydrogenase: llg_44440.
* (S)-Malate <=> Oxaloacetate. (S)-Malate + Quinone <=> Oxaloacetate + Hydroquinone (R00361, EC 1.1.5.4). Catalysed by malate dehydrogenase (quinone): mqo2_1 (llg_30080), mqo2_2 (llg_42120).
* (S)-Malate <=> Fumarate. (S)-Malate <=> Fumarate + H2O (R01082, EC 4.2.1.2). Catalysed by fumarate hydratase, class I: fumA (llg_22150); fumarate hydratase, class II: fum (llg_01080).
* D-Glucose 1-phosphate <=> alpha-D-Glucose 6-phosphate (R00959, EC 5.4.2.2). Catalysed by phosphoglucomutase: pgcA (llg_33590).
* alpha-D-Glucose 6-phosphate <=> beta-D-Glucose 6-phosphate (R02739, EC 5.1.3.15, 5.3.1.9). Catalysed by glucose-6-phosphate 1-epimerase: llg_12120; glucose-6-phosphate isomerase: pgi (llg_37660).
* beta-D-Glucose 6-phosphate <=> D-Glucono-1,5-lactone 6-phosphate. beta-D-Glucose 6-phosphate + NADP+ <=> D-Glucono-1,5-lactone 6-phosphate + NADPH + H+ (R02736, EC 1.1.1.363, 1.1.1.49). Catalysed by glucose-6-phosphate 1-dehydrogenase: zwf (llg_19290).
* D-Glucono-1,5-lactone 6-phosphate <=> 6-Phospho-D-gluconate. D-Glucono-1,5-lactone 6-phosphate + H2O <=> 6-Phospho-D-gluconate (R02035, EC 3.1.1.31). Catalysed by 6-phosphogluconolactonase: ybhE (llg_40670).
* 6-Phospho-D-gluconate <=> D-Ribulose 5-phosphate. 6-Phospho-D-gluconate + NADP+ <=> D-Ribulose 5-phosphate + CO2 + NADPH + H+ (R01528, EC 1.1.1.44). Catalysed by 6-phosphogluconate dehydrogenase: gndA (llg_17450).
* 6-Phospho-D-gluconate <=> D-Ribulose 5-phosphate. 6-Phospho-D-gluconate + NAD+ <=> D-Ribulose 5-phosphate + CO2 + NADH + H+ (R10221, EC 1.1.1.343). Catalysed by 6-phosphogluconate dehydrogenase: gndA.
* beta-D-Glucose 6-phosphate <=> D-Glucono-1,5-lactone 6-phosphate. beta-D-Glucose 6-phosphate + NAD+ <=> D-Glucono-1,5-lactone 6-phosphate + NADH + H+ (R10907, EC 1.1.1.363). Catalysed by glucose-6-phosphate 1-dehydrogenase: zwf.
* alpha-D-Glucose 6-phosphate <=> beta-D-Fructose 6-phosphate (R02740, EC 5.3.1.9). Catalysed by glucose-6-phosphate isomerase: pgi.
* alpha-D-Glucose 6-phosphate <=> D-Fructose 6-phosphate (R13199, EC 5.3.1.9). Catalysed by glucose-6-phosphate isomerase: pgi.
* D-Glucose 1-phosphate <=> D-Glucose 6-phosphate (R08639, EC 5.4.2.2). Catalysed by phosphoglucomutase: pgcA.
* D-Glucose 6-phosphate <=> D-Glucose. ATP + D-Glucose <=> ADP + D-Glucose 6-phosphate (R00299, EC 2.7.1.2). Catalysed by glucokinase: llg_10180.
* D-Gluconic acid <=> 6-Phospho-D-gluconate. ATP + D-Gluconic acid <=> ADP + 6-Phospho-D-gluconate (R01737, EC 2.7.1.12). Catalysed by gluconokinase: aroK_2 (llg_40300).
* D-Glucose 6-phosphate <=> D-Fructose 6-phosphate (R00771, EC 5.3.1.9). Catalysed by glucose-6-phosphate isomerase: pgi.
* 1D-myo-Inositol 3-phosphate <=> myo-Inositol. 1D-myo-Inositol 3-phosphate + H2O <=> myo-Inositol + Orthophosphate (R01187, EC 3.1.3.25). Catalysed by myo-inositol-1(or 4)-monophosphatase: hisN (llg_18570).
* Starch <=> D-Glucose 1-phosphate. Starch + Orthophosphate <=> Amylose + D-Glucose 1-phosphate (R02111, EC 2.4.1.1). Catalysed by glycogen phosphorylase: llg_13080; 4-alpha-glucanotransferase: malQ (llg_36730).
* Starch <=> Maltose + Dextrin. Starch <=> Dextrin + Maltose (R02112, EC 3.2.1.1). Catalysed by alpha-amylase: llg_19930.
* Maltodextrin <=> Maltose. Maltodextrin + H2O <=> Maltose (R11262, EC 3.2.1.1). Catalysed by alpha-amylase: llg_19930.
* L-Homoserine <=> O-Succinyl-L-homoserine. Succinyl-CoA + L-Homoserine <=> CoA + O-Succinyl-L-homoserine (R01777, EC 2.3.1.46). Catalysed by homoserine O-acetyltransferase/O-succinyltransferase: metX (llg_07760).
* O-Succinyl-L-homoserine <=> Succinate + L-Cystathionine. O-Succinyl-L-homoserine + L-Cysteine <=> L-Cystathionine + Succinate (R03260, EC 2.5.1.48). Catalysed by cystathionine gamma-synthase: metC_metB (llg_37370).
* Succinate <=> Succinyl-CoA. ATP + Succinate + CoA <=> ADP + Orthophosphate + Succinyl-CoA (R00405, EC 6.2.1.5). Catalysed by succinyl-CoA synthetase alpha subunit: sucD (llg_18430); succinyl-CoA synthetase beta subunit: sucC (llg_18420).
* Succinate <=> Fumarate. Quinone + Succinate <=> Hydroquinone + Fumarate (R02164, EC 1.3.5.1). Catalysed by succinate dehydrogenase flavoprotein subunit: sdhA (llg_35550); succinate dehydrogenase iron-sulfur subunit: llg_35540; succinate dehydrogenase cytochrome b subunit: llg_35560.
* L-Threonine <=> 2-Oxobutanoate. L-Threonine <=> 2-Oxobutanoate + Ammonia (R00996, EC 4.3.1.19). Catalysed by threonine dehydratase: ilvA-2.
* Aminofructose 6-phosphate <=> Iminoerythrose 4-phosphate. Aminofructose 6-phosphate + D-Ribose 5-phosphate <=> Iminoerythrose 4-phosphate + Sedoheptulose 7-phosphate (R06590, EC 2.2.1.1). Catalysed by transketolase: tkt.
* AMP <=> ADP. ATP + AMP <=> 2 ADP (R00127, EC 2.7.4.3). Catalysed by adenylate kinase: adk_2 (llg_37700).
* IMP <=> 1-(5'-Phosphoribosyl)-5-formamido-4-imidazolecarboxamide. IMP + H2O <=> 1-(5'-Phosphoribosyl)-5-formamido-4-imidazolecarboxamide (R01127, EC 3.5.4.10). Catalysed by phosphoribosylaminoimidazolecarboxamide formyltransferase / IMP cyclohydrolase: purH (llg_24640).
* IMP <=> Xanthosine 5'-phosphate. IMP + NAD+ + H2O <=> Xanthosine 5'-phosphate + NADH + H+ (R01130, EC 1.1.1.205). Catalysed by IMP dehydrogenase: guaB (llg_35440).
* Xanthosine 5'-phosphate <=> Xanthine. Xanthosine 5'-phosphate + Diphosphate <=> Xanthine + 5-Phospho-alpha-D-ribose 1-diphosphate (R02142, EC 2.4.2.8). Catalysed by hypoxanthine phosphoribosyltransferase: hpt (llg_31900).
* Xanthosine 5'-phosphate <=> Xanthosine. Xanthosine 5'-phosphate + H2O <=> Xanthosine + Orthophosphate (R02719, EC 3.1.3.5). Catalysed by 5'-nucleotidase: nagD (llg_11440).
* Xanthosine <=> Xanthine. Xanthosine + Orthophosphate <=> Xanthine + alpha-D-Ribose 1-phosphate (R02297, EC 2.4.2.1). Catalysed by purine-nucleoside phosphorylase: deoD (llg_30130); purine/pyrimidine-nucleoside phosphorylase: llg_18630.
* L-Asparagine <=> L-Aspartate. L-Asparagine + H2O <=> L-Aspartate + Ammonia (R00485, EC 3.5.1.1). Catalysed by L-asparaginase: aspG (llg_10390).
* Sulfate <=> Adenylyl sulfate. ATP + Sulfate <=> Diphosphate + Adenylyl sulfate (R00529, EC 2.7.7.4). Catalysed by sulfate adenylyltransferase subunit 1: cysN (llg_16160); sulfate adenylyltransferase subunit 2: cysD (llg_16150).
* (S)-Lactate <=> Pyruvate. (S)-Lactate + NAD+ <=> Pyruvate + NADH + H+ (R00703, EC 1.1.1.27). Catalysed by L-lactate dehydrogenase: ldh (llg_08120).
* Ethanol <=> Acetaldehyde. Ethanol + NADP+ <=> Acetaldehyde + NADPH + H+ (R00746, EC 1.1.1.2). Catalysed by alcohol dehydrogenase (NADP+): adhC1 (llg_38370).
* 5-Phosphoribosylamine <=> 5-Phospho-alpha-D-ribose 1-diphosphate. 5-Phosphoribosylamine + Diphosphate + L-Glutamate <=> L-Glutamine + 5-Phospho-alpha-D-ribose 1-diphosphate + H2O (R01072, EC 2.4.2.14). Catalysed by amidophosphoribosyltransferase: purF (llg_29640).
* L-Leucine <=> 4-Methyl-2-oxopentanoate. L-Leucine + 2-Oxoglutarate <=> 4-Methyl-2-oxopentanoate + L-Glutamate (R01090, EC 2.6.1.42). Catalysed by branched-chain amino acid aminotransferase: ilvE.
* Butanoyl-CoA <=> Crotonoyl-CoA. Butanoyl-CoA + NAD+ <=> Crotonoyl-CoA + NADH + H+ (R01171, EC 1.3.1.44). Catalysed by enoyl-[acyl-carrier protein] reductase / trans-2-enoyl-CoA reductase (NAD+): fabV (llg_31410).
* alpha-D-Glucose <=> beta-D-Glucose (R01602, EC 5.1.3.3). Catalysed by aldose 1-epimerase: galM_1 (llg_24530), galM_2 (llg_32080).
* beta-D-Glucose <=> beta-D-Glucose 6-phosphate. ATP + beta-D-Glucose <=> ADP + beta-D-Glucose 6-phosphate (R01600, EC 2.7.1.2). Catalysed by glucokinase: llg_10180.
* Apo-[acyl-carrier protein] <=> Acyl-carrier protein. CoA + Apo-[acyl-carrier protein] <=> Adenosine 3',5'-bisphosphate + Acyl-carrier protein (R01625, EC 2.7.8.7). Catalysed by holo-[acyl-carrier protein] synthase: acpS (llg_34690).
* alpha-D-Glucose <=> alpha-D-Glucose 6-phosphate. ATP + alpha-D-Glucose <=> ADP + alpha-D-Glucose 6-phosphate (R01786, EC 2.7.1.2). Catalysed by glucokinase: llg_10180.
* (S)-3-Hydroxybutanoyl-CoA <=> Acetoacetyl-CoA. (S)-3-Hydroxybutanoyl-CoA + NAD+ <=> Acetoacetyl-CoA + NADH + H+ (R01975, EC 1.1.1.35). Catalysed by 3-hydroxyacyl-CoA dehydrogenase / enoyl-CoA hydratase / 3-hydroxybutyryl-CoA epimerase: fadJ (llg_21550).
* N-Acetylornithine <=> N-Acetyl-L-glutamate 5-semialdehyde. N-Acetylornithine + 2-Oxoglutarate <=> N-Acetyl-L-glutamate 5-semialdehyde + L-Glutamate (R02283, EC 2.6.1.11). Catalysed by acetylornithine/N-succinyldiaminopimelate aminotransferase: argD (llg_10630).
* Prunasin <=> Mandelonitrile. Prunasin + H2O <=> Mandelonitrile + D-Glucose (R02558, EC 3.2.1.21). Catalysed by beta-glucosidase: bglB.
* Prunasin <=> Amygdalin. Prunasin + D-Glucose <=> Amygdalin + H2O (R02985, EC 3.2.1.21). Catalysed by beta-glucosidase: bglB.
* (S)-3-Hydroxybutanoyl-CoA <=> Crotonoyl-CoA. (S)-3-Hydroxybutanoyl-CoA <=> Crotonoyl-CoA + H2O (R03026, EC 4.2.1.17). Catalysed by 3-hydroxyacyl-CoA dehydrogenase / enoyl-CoA hydratase / 3-hydroxybutyryl-CoA epimerase: fadJ.
* 5-Phosphoribosylamine <=> 5'-Phosphoribosylglycinamide. ATP + 5-Phosphoribosylamine + Glycine <=> ADP + Orthophosphate + 5'-Phosphoribosylglycinamide (R04144, EC 6.3.4.13). Catalysed by phosphoribosylamine---glycine ligase: purD (llg_01600).
* 5'-Phosphoribosylglycinamide <=> 5'-Phosphoribosyl-N-formylglycinamide. 10-Formyltetrahydrofolate + 5'-Phosphoribosylglycinamide <=> Tetrahydrofolate + 5'-Phosphoribosyl-N-formylglycinamide (R04325, EC 2.1.2.2). Catalysed by phosphoribosylglycinamide formyltransferase 1: purN (llg_15920).
* 5'-Phosphoribosyl-N-formylglycinamide <=> 2-(Formamido)-N1-(5'-phosphoribosyl)acetamidine. ATP + 5'-Phosphoribosyl-N-formylglycinamide + L-Glutamine + H2O <=> ADP + Orthophosphate + 2-(Formamido)-N1-(5'-phosphoribosyl)acetamidine + L-Glutamate (R04463, EC 6.3.5.3). Catalysed by phosphoribosylformylglycinamidine synthase: purL (llg_33630).
* 2-(Formamido)-N1-(5'-phosphoribosyl)acetamidine <=> Aminoimidazole ribotide. ATP + 2-(Formamido)-N1-(5'-phosphoribosyl)acetamidine <=> ADP + Orthophosphate + Aminoimidazole ribotide (R04208, EC 6.3.3.1). Catalysed by phosphoribosylformylglycinamidine cyclo-ligase: purM (llg_29630).
* Aminoimidazole ribotide <=> 5-Carboxyamino-1-(5-phospho-D-ribosyl)imidazole. ATP + Aminoimidazole ribotide + HCO3- <=> ADP + Orthophosphate + 5-Carboxyamino-1-(5-phospho-D-ribosyl)imidazole (R07404, EC 6.3.4.18). Catalysed by 5-(carboxyamino)imidazole ribonucleotide synthase: purK (llg_15370).
* 5-Carboxyamino-1-(5-phospho-D-ribosyl)imidazole <=> 1-(5-Phospho-D-ribosyl)-5-amino-4-imidazolecarboxylate (R07405, EC 5.4.99.18). Catalysed by 5-(carboxyamino)imidazole ribonucleotide mutase: purE (llg_15360).
* 1-(5-Phospho-D-ribosyl)-5-amino-4-imidazolecarboxylate <=> 1-(5'-Phosphoribosyl)-5-amino-4-(N-succinocarboxamide)-imidazole. ATP + 1-(5-Phospho-D-ribosyl)-5-amino-4-imidazolecarboxylate + L-Aspartate <=> ADP + Orthophosphate + 1-(5'-Phosphoribosyl)-5-amino-4-(N-succinocarboxamide)-imidazole (R04591, EC 6.3.2.6). Catalysed by phosphoribosylaminoimidazole-succinocarboxamide synthase: purC (llg_34030).
* 1-(5'-Phosphoribosyl)-5-amino-4-(N-succinocarboxamide)-imidazole <=> 1-(5'-Phosphoribosyl)-5-amino-4-imidazolecarboxamide. 1-(5'-Phosphoribosyl)-5-amino-4-(N-succinocarboxamide)-imidazole <=> Fumarate + 1-(5'-Phosphoribosyl)-5-amino-4-imidazolecarboxamide (R04559, EC 4.3.2.2). Catalysed by adenylosuccinate lyase: llg_20670.
* 1-(5'-Phosphoribosyl)-5-amino-4-imidazolecarboxamide <=> 1-(5'-Phosphoribosyl)-5-formamido-4-imidazolecarboxamide. 10-Formyltetrahydrofolate + 1-(5'-Phosphoribosyl)-5-amino-4-imidazolecarboxamide <=> Tetrahydrofolate + 1-(5'-Phosphoribosyl)-5-formamido-4-imidazolecarboxamide (R04560, EC 2.1.2.3). Catalysed by phosphoribosylaminoimidazolecarboxamide formyltransferase / IMP cyclohydrolase: purH.
* (2S,3S)-3-Hydroxy-2-methylbutanoyl-CoA <=> 2-Methylacetoacetyl-CoA. (2S,3S)-3-Hydroxy-2-methylbutanoyl-CoA + NAD+ <=> 2-Methylacetoacetyl-CoA + NADH + H+ (R04203, EC 1.1.1.35). Catalysed by 3-hydroxyacyl-CoA dehydrogenase / enoyl-CoA hydratase / 3-hydroxybutyryl-CoA epimerase: fadJ.
* (2S,3S)-3-Hydroxy-2-methylbutanoyl-CoA <=> 2-Methylbut-2-enoyl-CoA. (2S,3S)-3-Hydroxy-2-methylbutanoyl-CoA <=> 2-Methylbut-2-enoyl-CoA + H2O (R04204, EC 4.2.1.17). Catalysed by 3-hydroxyacyl-CoA dehydrogenase / enoyl-CoA hydratase / 3-hydroxybutyryl-CoA epimerase: fadJ.
* 2-Octaprenyl-6-methoxy-1,4-benzoquinone <=> 2-Octaprenyl-3-methyl-6-methoxy-1,4-benzoquinone. 2-Octaprenyl-6-methoxy-1,4-benzoquinone + S-Adenosyl-L-methionine <=> 2-Octaprenyl-3-methyl-6-methoxy-1,4-benzoquinone + S-Adenosyl-L-homocysteine (R04990). Catalysed by demethylmenaquinone methyltransferase / 2-methoxy-6-polyprenyl-1,4-benzoquinol methylase: menG.
* UDP-glucose <=> D-Glucose 1-phosphate. UTP + D-Glucose 1-phosphate <=> Diphosphate + UDP-glucose (R00289, EC 2.7.7.9). Catalysed by UTP--glucose-1-phosphate uridylyltransferase: llg_36160.
* D-Fructose <=> D-Fructose 6-phosphate. ATP + D-Fructose <=> ADP + D-Fructose 6-phosphate (R00760, EC 2.7.1.4). Catalysed by fructokinase: llg_28430.
* Sucrose <=> D-Fructose. Sucrose + H2O <=> D-Fructose + D-Glucose (R00801, EC 3.2.1.20). Catalysed by alpha-glucosidase: llg_19910.
* Prephytoene diphosphate <=> all-trans-Phytoene + Diphosphate (R07270, EC 2.5.1.32). Catalysed by 15-cis-phytoene synthase: llg_14320.
* Enzyme N6-(dihydrolipoyl)lysine + NAD+ <=> Enzyme N6-(lipoyl)lysine + NADH + H+ (R07618, EC 1.8.1.4). Catalysed by dihydrolipoyl dehydrogenase: lpd.

Other genes on the map
* nos (llg_04070): nitric oxide synthase oxygenase [K00491; EC 1.14.14.47]
* ppd (llg_06340): pyruvate, phosphate dikinase [K01006; EC 2.7.9.1]
* plsX (llg_05420): phosphate acyltransferase [K03621; EC 2.3.1.274]
* llg_20760: apolipoprotein acyltransferase [K12251; EC 3.5.1.53]

The pathway described above: Biosynthesis of secondary metabolites - Luteolibacter sp. LG18
KEGG pathway lui01110

Modules complete in this genome
* Lysine biosynthesis, DAP aminotransferase pathway, aspartate => lysine (M00527)
* Valine/isoleucine biosynthesis, pyruvate => valine / 2-oxobutanoate => isoleucine (M00019)
* Cysteine biosynthesis, serine => cysteine (M00021)
* Pantothenate biosynthesis, valine/L-aspartate => pantothenate (M00119)
* Threonine biosynthesis, aspartate => homoserine => threonine (M00018)
* Leucine biosynthesis, 2-oxoisovalerate => 2-oxoisocaproate (M00432)
